Purine metabolism in Methanosarcina acetivorans C2A
Subsystem of M_acetivorans_iMB745 (ankueken/concordant_complexes), a genome-scale metabolic model of Methanosarcina acetivorans C2A. It holds 3 reactions and 3 genes.
The model file names no subsystems; reactions are grouped by the subsystem or pathway that their identifiers have in BiGG, VMH, KEGG or MetaCyc, so a group may be only a fragment of its pathway.

- ATP + IDP ⇌ ADP + ITP in the cytoplasm. Nucleoside diphosphate kinase  ATPIDP (EC 2.7.4.6), encoded by ndk.
- GDP + H+ + Phosphoenolpyruvate → GTP + Pyruvate in the cytoplasm. GTP:pyruvate O2-phosphotransferase, encoded by pyk.
- 5c5pdriaz ⇌ 5-amino-1-(5-phospho-D-ribosyl)imidazole-4-carboxylate in the cytoplasm. 5-carboxyamino-1-(5-phospho-D-ribosyl)imidazole carboxymutase, encoded by MA_RS07140.

Genes: ndk, pyk, MA_RS07140